Purine synthesis in Escherichia coli KTE197
Subsystem of AGORA2 Escherichia coli KTE197, a genome-scale metabolic model of Escherichia coli KTE197, version 2.01. It holds 13 reactions and 13 genes.

reaction | equation | compartment | EC | gene rule | PMID
adenylsuccinate lyase | N6-(1,2-Dicarboxyethyl)-AMP <-> AMP + Fumarate | cytosol | 4.3.2.2 | (WP_000423742.1 or A155_RS12655) or (WP_000423742.1 or A155_RS12655) | -
adenylosuccinate lyase | (S)-2-[5-Amino-1-(5-phospho-D-ribosyl)imidazole-4-carboxamido]succinate <-> 5-Amino-1-(5-Phospho-D-ribosyl)imidazole-4-carboxamide + Fumarate | cytosol | 4.3.2.2 | (A155_RS12655 or WP_000423742.1) or (WP_000423742.1 or A155_RS12655) | -
Phosphoribosylaminoimidazolecarboxamide Formyltransferase | 10-Formyltetrahydrofolate + 5-Amino-1-(5-Phospho-D-ribosyl)imidazole-4-carboxamide <-> 5-Formamido-1-(5-phospho-D-ribosyl)imidazole-4-carboxamide + 5,6,7,8-Tetrahydrofolate | cytosol | 2.1.2.3 | 1181743.3.237_12.peg | -
IMP Cyclohydrolase | H2O + IMP <-> 5-Formamido-1-(5-phospho-D-ribosyl)imidazole-4-carboxamide | cytosol | 2.1.2.3, 3.5.4.10 | 1181743.3.237_12.peg | -
Glutamine Phosphoribosyldiphosphate Amidotransferase | L-glutamine + H2O + 5-Phospho-alpha-D-ribose 1-diphosphate -> L-glutamate + Diphosphate + 5-Phospho-beta-D-ribosylamine | cytosol | 2.4.2.14 | 1181743.3.3066.peg | -
phosphoribosylglycinamide synthetase | ATP + Glycine + 5-Phospho-beta-D-ribosylamine -> ADP + N1-(5-Phospho-D-ribosyl)glycinamide + H+ + phosphate | cytosol | 6.3.4.13 | 1181743.3.236.peg | -
phosphoribosylglycinamide formyltransferase, irreversible | 10-Formyltetrahydrofolate + N1-(5-Phospho-D-ribosyl)glycinamide -> N2-Formyl-N1-(5-phospho-D-ribosyl)glycinamide + H+ + 5,6,7,8-Tetrahydrofolate | cytosol | 2.1.2.2 | 1181743.3.3230_3.peg | -
Phosphoribosylformylglycinamidine Synthase | ATP + N2-Formyl-N1-(5-phospho-D-ribosyl)glycinamide + L-glutamine + H2O -> ADP + 2-(Formamido)-N1-(5-phospho-D-ribosyl)acetamidine + L-glutamate + H+ + phosphate | cytosol | 6.3.5.3 | 1181743.3.3293_5_6.peg or 1181743.3.3293_5_6.peg | -
phosphoribosylaminoimidazole synthase | ATP + 2-(Formamido)-N1-(5-phospho-D-ribosyl)acetamidine -> ADP + 5-amino-1-(5-phospho-D-ribosyl)imidazole + 2 H+ + phosphate | cytosol | 6.3.3.1 | 1181743.3.3229_8.peg | -
Phosphoribosylaminoimidazole carboxylase | 5-amino-1-(5-phospho-D-ribosyl)imidazole + ATP + Bicarbonate -> 5-amino-1-(5-phospho-D-ribosyl)imidazole-4-carboxylate + ADP + H+ + phosphate | cytosol | 4.1.1.21 | 1181743.3.1237_9.peg | -
phosphoribosylaminoimidazolesuccinocarboxamide synthase | 5-amino-1-(5-phospho-D-ribosyl)imidazole-4-carboxylate + L-aspartate + ATP -> (S)-2-[5-Amino-1-(5-phospho-D-ribosyl)imidazole-4-carboxamido]succinate + ADP + H+ + phosphate | cytosol | 6.3.2.6 | 1181743.3.3205_10.peg | -
GAR transformylase-T | ATP + Formate + N1-(5-Phospho-D-ribosyl)glycinamide -> ADP + N2-Formyl-N1-(5-phospho-D-ribosyl)glycinamide + H+ + phosphate | cytosol | 2.1.2.- | WP_000173484.1 or A155_RS09385 | -
Insosine Kinase | ATP + Inosine -> ADP + H+ + IMP | cytosol | 2.7.1.73 | A155_RS15805 | -